One subsystem of Streptococcus_thermophilus_LMG18311 (SystemsBioinformatics/pub-data), a genome-scale metabolic model of Streptococcus thermophilus: 13 reactions and 18 genes.
The model file names no subsystems; reactions are grouped by the subsystem or pathway that their identifiers have in BiGG, VMH, KEGG or MetaCyc, so a group may be only a fragment of its pathway.

1. glycogen phosphorylase
   glycogen + Phosphate → D Glucose 1 phosphate  (cytosol)
   Genes: stu1012

2. L lactate dehydrogenase, EC 1.1.1.27
   L Lactate + NAD+ ⇌ Pyruvate + H + Nicotinamide adenine dinucleotide reduced  (cytosol)
   Genes: stu1280

3. pyruvate dehydrogenase, EC 1.2.1, 1.2.1.51, 1.2.4.1
   Pyruvate + NAD+ + CoA → Acetyl CoA + CO2 + Nicotinamide adenine dinucleotide reduced  (cytosol)
   Genes: (stu1051 and stu1050) and stu1048 and stu1049

4. hexokinase D glucoseATP, EC 2.7.1.1, 2.7.1.2
   ATP + D Glucose → D Glucose 6 phosphate + ADP + H  (cytosol)
   Genes: stu0728

5. glucose 6 phosphate isomerase, EC 5.3.1.9
   D Glucose 6 phosphate ⇌ D Fructose 6 phosphate  (cytosol)
   Genes: stu0194

6. phosphofructokinase, EC 2.7.1.11
   ATP + D Fructose 6 phosphate → ADP + H + D Fructose 1 6 bisphosphate  (cytosol)
   Genes: stu1197

7. fructose bisphosphate aldolase, EC 4.1.2.13
   D Fructose 1 6 bisphosphate ⇌ Glyceraldehyde 3 phosphate + Dihydroxyacetone phosphate  (cytosol)
   Genes: stu1899

8. triose phosphate isomerase, EC 5.3.1.1
   Dihydroxyacetone phosphate ⇌ Glyceraldehyde 3 phosphate  (cytosol)
   Genes: stu0488

9. glyceraldehyde 3 phosphate dehydrogenase NAD, EC 1.2.1.12, 1.2.1.59
   Phosphate + Glyceraldehyde 3 phosphate + NAD+ ⇌ 3 Phospho D glyceroyl phosphate + H + Nicotinamide adenine dinucleotide reduced  (cytosol)
   Genes: stu1788

10. phosphoglycerate kinase, EC 2.7.2.3
   3 Phospho D glyceroyl phosphate + ADP ⇌ ATP + 3 Phospho D glycerate  (cytosol)
   Genes: stu1782

11. phosphoglycerate mutase, EC 5.4.2.1, 5.4.2.11, 5.4.2.12
   3 Phospho D glycerate ⇌ D Glycerate 2 phosphate  (cytosol)
   Genes: stu0697 or stu1204 or stu1070

12. enolase, EC 4.2.1.11
   D Glycerate 2 phosphate ⇌ H2O + Phosphoenolpyruvate  (cytosol)
   Genes: stu0635

13. pyruvate kinase, EC 2.7.1.40
   Phosphoenolpyruvate + H + ADP → Pyruvate + ATP  (cytosol)
   Genes: stu1196

Subsystem: Glycolysis / Gluconeogenesis